Phenylobacterium-zucineum (paromita98/RECONSTRUCTION-OF-GENOME-SCALE-METABOLIC-MODEL): ectoine biosynthesis
Organism: Phenylobacterium zucineum
5 reactions and 3 genes.

- ATP + L-Aspartate <=> ADP + 4-Phospho-L-aspartate in the cytosol. ATP:L-aspartate 4-phosphotransferase (EC 2.7.2.4), encoded by NC_011144_1_929450_928230.
- Phosphate + NADP + L-Aspartate4-semialdehyde <=> H+ + NADPH + 4-Phospho-L-aspartate in the cytosol. L-Aspartate-4-semialdehyde:NADP+ oxidoreductase (phosphorylating) (EC 1.2.1.11), encoded by NC_011144_1_93136_92144.
- L-Glutamate + L-Aspartate4-semialdehyde <=> 2-Oxoglutarate + L-2,4-Diaminobutyrate in the cytosol. L-2,4-diaminobutyrate:2-oxoglutarate 4-aminotransferase (EC 2.6.1.76), encoded by NC_011144_1_1514384_1515604.
- Acetyl-CoA + L-2,4-Diaminobutyrate => H+ + CoA + N-gamma-Acetyldiaminobutyrate in the cytosol. L-2,4-diaminobutyrate acetyltransferase (EC 2.3.1.178), no gene assigned.
- H2O + Ectoine => N-gamma-Acetyldiaminobutyrate in the cytosol. Ectoine hydro-lyase (EC 4.2.1.108), no gene assigned.